Riboflavin metabolism in Bacteroides intestinalis DSM 17393
Subsystem of . (ModelSEED/MicrobiomeNotebooks), a genome-scale metabolic model of Bacteroides intestinalis DSM 17393. It holds 10 reactions and 5 genes.
The model file names no subsystems; reactions are grouped by the subsystem or pathway that their identifiers have in BiGG, VMH, KEGG or MetaCyc, so a group may be only a fragment of its pathway.

- D-Ribulose5-phosphate => Formate + H+ + 3-4-dihydroxy-2-butanone4-phosphate in the cytosol. D-ribulose 5-phosphate formate-lyase (L-3,4-dihydroxybutan-2-one 4-phosphate-forming) (EC 4.1.99.12), encoded by NONHGB_01545.
- 4--1-D-Ribitylamino-5-aminouracil + 3-4-dihydroxy-2-butanone4-phosphate => 2 H2O + Phosphate + H+ + 6-7-Dimethyl-8--1-D-ribityllumazine in the cytosol. 5-amino-6-(D-ribitylamino)uracil butanedionetransferase (EC 2.5.1.78), encoded by NONHGB_10650.
- H+ + 2 6-7-Dimethyl-8--1-D-ribityllumazine => Riboflavin + 4--1-D-Ribitylamino-5-aminouracil in the cytosol. 6,7-Dimethyl-8-(1-D-ribityl)lumazine:6,7-dimethyl-8-(1-D-ribityl)lumazine 2,3-butanediyltransferase (EC 2.5.1.9), encoded by NONHGB_14830.
- ATP + Riboflavin <=> ADP + FMN + H+ in the cytosol. ATP:riboflavin 5'-phosphotransferase (EC 2.7.1.26), encoded by NONHGB_07190.
- ATP + FMN => PPi + FAD in the cytosol. ATP:FMN adenylyltransferase (EC 2.7.7.2), encoded by NONHGB_07190.
- 3 H2O + GTP => PPi + Formate + 3 H+ + 2,5-Diamino-6-(5'-phosphoribosylamino)-4-pyrimidineone in the cytosol. GTP 7,8-8,9-dihydrolase (diphosphate-forming) (EC 3.5.4.25), encoded by NONHGB_01545.
- H2O + H+ + 2,5-Diamino-6-(5'-phosphoribosylamino)-4-pyrimidineone => NH3 + 5-Amino-6--5-phosphoribosylaminouracil in the cytosol. 2,5-Diamino-6-hydroxy-4-(5-phosphoribosylamino)-pyrimidine 2-aminohydrolase (EC 3.5.4.26), encoded by NONHGB_02170.
- NADP + 5-Amino-6--5-phosphoribitylaminouracil <=> NADPH + H+ + 5-Amino-6--5-phosphoribosylaminouracil in the cytosol. 5-amino-6-(5-phosphoribitylamino)uracil:NADP+ 1'-oxidoreductase (EC 1.1.1.193), encoded by NONHGB_02170.
- H2O + H+ + 2,5-diamino-6-ribitylamino-4(3H)-pyrimidinone 5'-phosphate => NH3 + 5-Amino-6--5-phosphoribitylaminouracil in the cytosol. 2,5-diamino-6-ribitylamino-4(3H)-pyrimidinone 5'-phosphate deaminase (EC 3.5.4.-), encoded by NONHGB_02170.
- H2O + 5-Amino-6--5-phosphoribitylaminouracil => Phosphate + 4--1-D-Ribitylamino-5-aminouracil in the cytosol. pyrimidine phosphatase (EC 3.1.3.-, 3.1.3.104), no gene assigned.